# Quorum sensing - Chlamydia pecorum E58
KEGG pathway cpm02024
Organism: Chlamydia pecorum E58 (Prokaryotes > Bacteria > Chlamydiota > Chlamydia)
Genes are placed on KEGG's reference pathway by orthology. The organism may not use every step.
Class: Cellular Processes > Cellular community - prokaryotes

## Genes
- G5S_0855: amino acid antiporter [K20265]
- ribD (G5S_0170): riboflavin biosynthesis protein RibD [K11752; EC 3.5.4.26, 1.1.1.193]
- G5S_0968: oligopeptide binding protein [K15580]
- G5S_0970: oligopeptide binding protein [K15580]
- G5S_0974: peptide ABC transporter, permease protein [K15581]
- G5S_0976: peptide ABC transporter, permease protein [K15582]
- G5S_0978: peptide ABC transporter, ATP-binding protein [K15583]
- G5S_0977: peptide ABC transporter, ATP-binding protein [K10823]
- G5S_0972: peptide ABC transporter, periplasmic binding protein [K02035]
- G5S_0973: peptide ABC transporter, periplasmic binding protein [K02035]
- G5S_0451: oligopeptide ABC transporter [K02035]
- oppB (G5S_0452): oligopeptide permease [K02033]
- G5S_0454: oligopeptide ABC transporter, permease protein [K02034]
- G5S_0365: ABC ATPase dipeptide transport [K02031]
- G5S_0825: 60 kDa inner membrane protein [K03217]
- G5S_0496: protein export proteins secd/secf [K12257]
- secE (G5S_1073): preprotein translocase, SecE subunit [K03073]
- G5S_0652: preprotein translocase, SecG subunit [K03075]
- G5S_0416: preprotein translocase SecY subunit [K03076]
- G5S_0151: preprotein translocase, YajC subunit [K03210]
- secA (G5S_0201): preprotein translocase, SecA subunit [K03070; EC 7.4.2.8]
- ftsY (G5S_0063): signal recognition particle-docking protein FtsY [K03110]
- ffh (G5S_1032): signal recognition particle protein [K03106; EC 3.6.5.4]
